2_Group2_ENRICHMENT (AuReMe/MeneVal): pyruvate fermentation to butanoate
Organism: an organism or community that the file does not name
3 reactions and 5 genes.
The model file names no subsystems; reactions are grouped by the subsystem or pathway that their identifiers have in BiGG, VMH, KEGG or MetaCyc, so a group may be only a fragment of its pathway.

1. pyruvate oxidoreductase (PYRUFLAVREDUCT-RXN)
   pyruvate + 2 an oxidized ferredoxin [iron-sulfur] cluster + coenzyme A <=> CO2 + acetyl-CoA + 2 a reduced ferredoxin [iron-sulfur] cluster + H+  (cytosol)
   Genes: c1127

2. (S)-3-Hydroxybutanoyl-CoA:NAD+ oxidoreductase (RXN-11662)
   (S)-3-hydroxybutanoyl-CoA + NAD+ <=> NADH + H+ + acetoacetyl-CoA  (cytosol)
   Genes: (c2886) or (c4793) or (c2467)

3. (S)-3-hydroxybutanoyl-CoA dehydrogenase (RXN-11667)
   (S)-3-hydroxybutanoyl-CoA <=> crotonyl-CoA + H2O  (cytosol)
   Genes: (c5023) or (c2886)

Genes: c1127, c2886, c4793, c2467, c5023